Cysteine Metabolism in an organism or community that the file does not name
Subsystem of SRR9274743.asm1 (Gibbons-Lab/2021_microbiome_course_data), a genome-scale metabolic model of an organism or community that the file does not name. It holds 16 reactions and 24 genes.
The model file names no subsystems; reactions are grouped by the subsystem or pathway that their identifiers have in BiGG, VMH, KEGG or MetaCyc, so a group may be only a fragment of its pathway.

1. 3-sulfino-alanine transaminase (irreversible), EC 2.6.1.1
   3-Sulfino-L-alanine + 2-Oxoglutarate + H+ <=> 3-Sulfinopyruvate + L-Glutamate  (cytosol)
   Genes: k141_14_25 or k141_1555_19

2. Alanyl aminopeptidase (cys-gly), EC 3.4.11.1, 3.4.11.2, 3.4.11.23, 3.4.13.-, 3.4.13.18
   Cys Gly + H2O => L-Cysteine + Glycine  (cytosol)
   Genes: k141_1849_43 or k141_411_89 or k141_857_4 or k141_924_2 or (k141_1770_29 and k141_2017_27)

3. Cysteine Desulfhydrase, EC 4.4.1.1, 4.4.1.28, 4.4.1.8
   L-Cysteine + H2O => Hydrogen sulfide + Ammonium + Pyruvate  (cytosol)
   Genes: k141_1259_16 or k141_1362_19

4. Cysteine synthase, EC 2.5.1.47, 2.5.1.65
   O-Acetyl-L-serine + Hydrogen sulfide => Acetate + L-Cysteine + H+  (cytosol)
   Genes: k141_1259_16 or k141_475_55

5. Cysteine transaminase, EC 2.6.1.1, 2.6.1.3
   2-Oxoglutarate + L-Cysteine => L-Glutamate + Mercaptopyruvate  (cytosol)
   Genes: k141_14_25 or k141_1555_19 or k141_641_19

6. Cysteine synthase, EC 2.5.1.47, 2.5.1.65
   O-Acetyl-L-serine + Hydrogen sulfide => Acetate + L-Cysteine + H+  (cytosol)
   Genes: k141_475_55

7. ASPA2
   3-Sulfino-L-alanine + 2-Oxoglutarate + H+ => 3-Sulfinopyruvate + L-Glutamate  (cytosol)
   Genes: k141_641_19

8. Sulfate adenyltransferase, EC 2.7.7.4
   ATP + GTP + H2O + Sulfate => Adenosine 5'-phosphosulfate + GDP + Phosphate + Diphosphate  (cytosol)
   Genes: k141_475_43 and k141_475_44

9. Adenylyl-sulfate kinase, EC 2.7.1.25
   Adenosine 5'-phosphosulfate + ATP => ADP + H+ + 3'-Phosphoadenylyl sulfate  (cytosol)
   Genes: k141_475_42 or k141_475_44 or (k141_475_43 and k141_475_44)

10. Phosphoadenylyl-sulfate reductase (thioredoxin), EC 1.8.4.8
   3'-Phosphoadenylyl sulfate + Reduced thioredoxin => 2 H+ + Adenosine 3',5'-bisphosphate + Sulfite + Oxidized thioredoxin  (cytosol)
   Genes: k141_1192_129 or k141_1570_4 or k141_1903_8 or k141_924_41

11. 3',5'-bisphosphate nucleotidase, EC 3.1.3.7, 3.1.3.97
   H2O + Adenosine 3',5'-bisphosphate => AMP + Phosphate  (cytosol)
   Genes: k141_475_40

12. Sulfite reductase (NADPH2), EC 1.8.1.2
   5 H+ + 3 NADPH + Sulfite => 3 H2O + Hydrogen sulfide + 3 NADP+  (cytosol)
   Genes: k141_1826_27 or k141_1828_11

13. Serine O-acetyltransferase, EC 2.3.1.30
   Acetyl-CoA + L-Serine <=> O-Acetyl-L-serine + CoA  (cytosol)
   Genes: k141_1982_43 or k141_895_19

14. Cysteine synthase  Thiosulfate, EC 2.5.1.47, 2.5.1.49, 4.2.99.8
   O-Acetyl-L-serine + Reduced thioredoxin + Thiosulfate => Acetate + L-Cysteine + H+ + Sulfite + Oxidized thioredoxin  (cytosol)
   Genes: k141_1259_16 or k141_475_55

15. O-acetyl-L-serine sulfhydrylase, EC 2.5.1.47
   O-Acetyl-L-serine + Thiosulfate => Acetate + S-Sulfo-L-cysteine  (cytosol)
   Genes: k141_475_55

16. S-sulfo-L-cysteine sulfite lyase
   2 Reduced glutathione + S-Sulfo-L-cysteine => L-Cysteine + Oxidized glutathione + H+ + Sulfite  (cytosol)

Genes: k141_14_25, k141_1555_19, k141_475_42, k141_475_44, k141_475_43, k141_1259_16, k141_475_55, k141_1849_43, k141_411_89, k141_857_4, k141_924_2, k141_1770_29, k141_2017_27, k141_641_19, k141_475_40, k141_1362_19, k141_1192_129, k141_1570_4, k141_1903_8, k141_924_41, k141_1982_43, k141_895_19, k141_1826_27, k141_1828_11